Rhodosporidium toruloides-GEM_v1.3.0 (ranaabarghout/kinGEMs): Biosynthesis of antibiotics (part 2 of 2)
Organism: Rhodotorula toruloides NP11
276 reactions and 190 genes.
The model file names no subsystems; reactions are grouped by the subsystem or pathway that their identifiers have in BiGG, VMH, KEGG or MetaCyc, so a group may be only a fragment of its pathway.

138. leucine transaminase, EC 2.6.1.42
   2-oxoglutarate + L-leucine → 4-methyl-2-oxopentanoate + L-glutamate  (mitochondrion)
   Genes: RHTO_08045
   Rhea 18321; KEGG R01090; MetaNetX MNXR96229
   Note: Included by getModelFromHomology

139. N-acteylglutamate synthase, EC 2.3.1.1, 2.3.1.35
   acetyl-CoA + L-glutamate → CoA + H+ + N-acetyl-L-glutamate  (mitochondrion)
   Genes: RHTO_05134
   Rhea 24292; KEGG R00259; MetaNetX MNXR95259
   Note: Included by getModelFromHomology

140. acetylglutamate kinase, EC 1.2.1.38, 2.7.2.8
   ATP + N-acetyl-L-glutamate → ADP + N-acetyl-L-gamma-glutamyl phosphate  (mitochondrion)
   Genes: RHTO_01392
   Rhea 14629; KEGG R02649; MetaNetX MNXR95256
   Note: Included by getModelFromHomology

141. N-acetyl-g-glutamyl-phosphate reductase, EC 1.2.1.38, 2.7.2.8
   H+ + N-acetyl-L-gamma-glutamyl phosphate + NADPH → 2-acetamido-5-oxopentanoate + NADP(+) + phosphate  (mitochondrion)
   Genes: RHTO_01392
   Rhea 21588; KEGG R03443; MetaNetX MNXR95530
   Note: Included by getModelFromHomology

142. aldehyde dehydrogenase (indole-3-acetaldehyde, NADP), EC 1.2.1.5
   H2O + indol-3-ylacetaldehyde + NADP(+) → 2 H+ + indole-3-acetate + NADPH  (mitochondrion)
   Genes: RHTO_02062 or RHTO_04310 or RHTO_04425 or RHTO_05838
   MetaNetX MNXR95746
   Note: Included by getModelFromHomology

143. isocitrate dehydrogenase, EC 1.1.1.42
   isocitrate + NADP(+) → 2-oxoglutarate + CO2 + NADPH  (mitochondrion)
   Genes: RHTO_04315
   Rhea 19629; KEGG R00267; MetaNetX MNXR100781;MNXR115983
   Note: Included by getModelFromHomology

144. oxoglutarate dehydrogenase (lipoamide), EC 1.2.4.2, 1.8.1.4, 2.3.1.61
   2-oxoglutarate + H+ + lipoamide → CO2 + S(8)-succinyldihydrolipoamide  (mitochondrion)
   Genes: RHTO_02312 and RHTO_07893 and RHTO_07860
   MetaNetX MNXR95657
   Note: Included by getModelFromHomology

145. oxoglutarate dehydrogenase (dihydrolipoamide S-succinyltransferase), EC 1.2.4.2, 1.8.1.4, 2.3.1.61
   CoA + S(8)-succinyldihydrolipoamide → dihydrolipoamide + succinyl-CoA  (mitochondrion)
   Genes: RHTO_02312 and RHTO_07893 and RHTO_07860
   MetaNetX MNXR95656
   Note: Included by getModelFromHomology

146. glycine-cleavage complex (lipoamide), EC 1.2.4.2, 1.4.4.2, 1.8.1.4, 2.1.2.10, 2.3.1.61
   dihydrolipoamide + NAD → H+ + lipoamide + NADH  (mitochondrion)
   Genes: (RHTO_02312 and RHTO_07893 and RHTO_04225) or (RHTO_02312 and RHTO_07893 and RHTO_07860) or (RHTO_02808 and RHTO_01709 and RHTO_07893 and RHTO_06925) or RHTO_07860
   Rhea 33059; KEGG R01698; MetaNetX MNXR100066
   Note: Included by getModelFromHomology

147. glycine-cleavage complex (lipoamide), EC 1.4.4.2, 1.8.1.4, 2.1.2.10
   H+ + L-glycine + lipoamide → CO2 + S(8)-aminomethyldihydrolipoamide  (mitochondrion)
   Genes: RHTO_02808 and RHTO_01709 and RHTO_07893 and RHTO_06925
   MetaNetX MNXR100065
   Note: Included by getModelFromHomology

148. glycine-cleavage system (lipoamide), EC 1.4.4.2, 1.8.1.4, 2.1.2.10
   S(8)-aminomethyldihydrolipoamide + THF → 5,10-methylenetetrahydrofolate + ammonium + dihydrolipoamide  (mitochondrion)
   Genes: RHTO_02808 and RHTO_01709 and RHTO_07893 and RHTO_06925
   MetaNetX MNXR100064
   Note: Included by getModelFromHomology

149. succinate-CoA ligase (ADP-forming), EC 6.2.1.5
   ADP + phosphate + succinyl-CoA → ATP + CoA + succinate  (mitochondrion)
   Genes: RHTO_05264 and RHTO_01205
   Rhea 17661; KEGG R00405; MetaNetX MNXR104635
   Note: Included by getModelFromHomology

150. succinate dehydrogenase (ubiquinone-6), EC 1.3.5.1
   succinate + ubiquinone-6 → fumarate + ubiquinol-6  (mitochondrion)
   Genes: RHTO_00723 and RHTO_05714 and RHTO_00534 and RHTO_06068
   MetaNetX MNXR104627
   Note: Included by getModelFromHomology

151. fumarase, EC 4.2.1.2
   fumarate + H2O → (S)-malate  (mitochondrion)
   Genes: RHTO_05746
   Rhea 12460; KEGG R01082; MetaNetX MNXR99705
   Note: Included by getModelFromHomology

152. malate dehydrogenase, EC 1.1.1.37
   (S)-malate + NAD → H+ + NADH + oxaloacetate  (mitochondrion)
   Genes: RHTO_04363
   Rhea 21432; KEGG R00342; MetaNetX MNXR101439
   Note: Included by getModelFromHomology

153. 2-methylcitrate synthase, EC 2.3.3.1
   H2O + oxaloacetate + propionyl-CoA → 2-methylcitrate + CoA + H+  (mitochondrion)
   Genes: RHTO_06409
   KEGG R00931; MetaNetX MNXR138584
   Note: Included by getModelFromHomology

154. valine transaminase, mitochondiral, EC 2.6.1.42
   2-oxoglutarate + L-valine → 3-methyl-2-oxobutanoate + L-glutamate  (mitochondrion)
   Genes: RHTO_08045
   Rhea 24813; KEGG R01214; MetaNetX MNXR96230
   Note: Included by getModelFromHomology

155. ornithine transacetylase, EC 2.3.1.1, 2.3.1.35
   L-glutamate + N(2)-acetyl-L-ornithine → N-acetyl-L-glutamate + ornithine  (mitochondrion)
   Genes: RHTO_05134
   Rhea 15349; KEGG R02282; MetaNetX MNXR102221
   Note: Included by getModelFromHomology

156. homocitrate synthase, EC 2.3.3.14
   2-oxoglutarate + acetyl-CoA + H2O → CoA + H+ + homocitrate  (mitochondrion)
   Genes: RHTO_06979
   Rhea 12929; KEGG R00271; MetaNetX MNXR106445;MNXR141692
   Note: Included by getModelFromHomology

157. 2-methylcitrate dehydratase, EC 4.2.1.36
   homocitrate → but-1-ene-1,2,4-tricarboxylic acid + H2O  (mitochondrion)
   Genes: RHTO_05318
   Rhea 26101;26105; KEGG R03444; MetaNetX MNXR108174;MNXR141287
   Note: Included by getModelFromHomology

158. homoacontinate hydratase, EC 4.2.1.36
   but-1-ene-1,2,4-tricarboxylic acid + H2O → homoisocitrate  (mitochondrion)
   Genes: RHTO_00539 or RHTO_05318 or RHTO_08030
   Rhea 15485; KEGG R04371; MetaNetX MNXR100552;MNXR138505
   Note: Included by getModelFromHomology

159. homoisocitrate dehydrogenase, EC 1.1.1.87
   homoisocitrate + NAD → 2-oxoadipic acid + CO2 + H+ + NADH  (mitochondrion)
   Genes: RHTO_06717
   Rhea 11900; KEGG R01934; MetaNetX MNXR107239;MNXR139078
   Note: Manual curation

160. acetyl-CoA C-acyltransferase (palmitoyl-CoA), EC 2.3.1.16
   3-oxooctadecanoyl-CoA + CoA → acetyl-CoA + palmitoyl-CoA  (peroxisome)
   Genes: RHTO_00300 or RHTO_02848 or RHTO_07118
   Rhea 35279; MetaNetX MNXR95204
   Note: Included by getModelFromHomology

161. citrate synthase, peroxisomal, EC 2.3.3.16
   acetyl-CoA + H2O + oxaloacetate → citrate + CoA + H+  (peroxisome)
   Genes: RHTO_07345
   Rhea 16845; KEGG R00351; MetaNetX MNXR96920
   Note: Manual curation

162. acetyl-CoA C-acyltransferase (tetracosanoyl-CoA), EC 2.3.1.16
   3-oxohexacosanoyl-CoA + CoA → acetyl-CoA + tetracosanoyl-CoA  (peroxisome)
   Genes: RHTO_00300 or RHTO_02848 or RHTO_07118
   MetaNetX MNXR124343
   Note: Included by getModelFromHomology

163. acetyl-CoA C-acyltransferase (myristoyl-CoA), EC 2.3.1.16
   3-oxopalmitoyl-CoA + CoA → acetyl-CoA + myristoyl-CoA  (peroxisome)
   Genes: RHTO_00300 or RHTO_02848 or RHTO_07118
   Rhea 18161; KEGG R03991; MetaNetX MNXR95203
   Note: Included by getModelFromHomology

164. acetyl-CoA C-acyltransferase (lauroyl-CoA), EC 2.3.1.16
   3-oxotetradecanoyl-CoA + CoA → acetyl-CoA + lauroyl-CoA  (peroxisome)
   Genes: RHTO_00300 or RHTO_02848 or RHTO_07118
   Rhea 31091; KEGG R03858; MetaNetX MNXR95201
   Note: Included by getModelFromHomology

165. acetyl-CoA C-acyltransferase (octanoyl-CoA), EC 2.3.1.16
   3-oxodecanoyl-CoA + CoA → acetyl-CoA + octanoyl-CoA  (peroxisome)
   Genes: RHTO_00300 or RHTO_02848 or RHTO_07118
   Rhea 31087; KEGG R03778; MetaNetX MNXR95198
   Note: Included by getModelFromHomology

166. acetyl-CoA C-acyltransferase (decanoyl-CoA), EC 2.3.1.16
   3-oxolauroyl-CoA + CoA → acetyl-CoA + decanoyl-CoA  (peroxisome)
   Genes: RHTO_00300 or RHTO_02848 or RHTO_07118
   Rhea 31183; KEGG R04742; MetaNetX MNXR95200
   Note: Included by getModelFromHomology

167. acetyl-CoA synthetase nuclear, EC 6.2.1.1
   acetate + ATP + CoA → acetyl-CoA + AMP + diphosphate  (nucleus)
   Genes: RHTO_08027
   Rhea 23176; KEGG R00235; MetaNetX MNXR95413
   Note: Included by getModelFromHomology

168. homocitrate synthase, EC 2.3.3.14
   2-oxoglutarate + acetyl-CoA + H2O → CoA + H+ + homocitrate  (nucleus)
   Genes: RHTO_06979
   Rhea 12929; KEGG R00271; MetaNetX MNXR106445;MNXR141692
   Note: Included by getModelFromHomology

169. adenosine monophosphate deaminase, EC 3.5.4.6
   AMP + H+ + H2O → ammonium + IMP  (cytoplasm)
   Genes: RHTO_00810
   Rhea 14777; KEGG R00181; MetaNetX MNXR95824
   Note: Included by getModelFromHomology

170. adenylate kinase, EC 2.7.4.3
   AMP + ATP → 2 ADP  (cytoplasm)
   Genes: RHTO_03117 or RHTO_04701
   Rhea 12973; KEGG R00127; MetaNetX MNXR95450
   Note: Included by getModelFromHomology

171. adenylate kinase, EC 2.7.4.10
   AMP + ATP → 2 ADP  (mitochondrion)
   Genes: RHTO_02749
   Rhea 12973; KEGG R00127; MetaNetX MNXR95450
   Note: Included by getModelFromHomology

172. adenylate kinase (GTP), EC 2.7.4.10
   AMP + GTP → ADP + GDP  (mitochondrion)
   Genes: RHTO_02749
   Rhea 29863; MetaNetX MNXR95452
   Note: Included by getModelFromHomology

173. adenylosuccinate lyase, EC 4.3.2.2
   adenylo-succinate → AMP + fumarate  (cytoplasm)
   Genes: RHTO_00111
   Rhea 16853; KEGG R01083; MetaNetX MNXR95493;MNXR140008
   Note: Included by getModelFromHomology

174. fumarase, cytoplasmic, EC 4.2.1.2
   fumarate + H2O → (S)-malate  (cytoplasm)
   Genes: RHTO_05746
   Rhea 12460; KEGG R01082; MetaNetX MNXR99705
   Note: Included by getModelFromHomology

175. malate dehydrogenase, cytoplasmic, EC 1.1.1.37
   (S)-malate + NAD → H+ + NADH + oxaloacetate  (cytoplasm)
   Genes: RHTO_03745
   Rhea 21432; KEGG R00342; MetaNetX MNXR101439
   Note: Included by getModelFromHomology

176. mitochondrial alcohol dehydrogenase, EC 1.1.1.1
   acetaldehyde + H+ + NADH → ethanol + NAD  (mitochondrion)
   Genes: RHTO_03062 or RHTO_03098 or RHTO_04708
   Rhea 25290; KEGG R00754; MetaNetX MNXR95725
   Note: Included by getModelFromHomology

177. aldehyde dehydrogenase (2-methylbutanol, NAD), EC 1.1.1.1
   2-methylbutanal + H+ + NADH → 2-methylbutanol + NAD  (mitochondrion)
   Genes: RHTO_03062 or RHTO_03098 or RHTO_04708
   MetaNetX MNXR95716
   Note: Included by getModelFromHomology

178. aldehyde dehydrogenase (2-phenylethanol, NAD), EC 1.1.1.-, 1.1.1.1, 1.1.1.284
   H+ + NADH + phenylacetaldehyde → 2-phenylethanol + NAD  (cytoplasm)
   Genes: RHTO_03062 or RHTO_03098 or RHTO_03559
   KEGG R02611; MetaNetX MNXR95722
   Note: Included by getModelFromHomology

179. aldehyde dehydrogenase (2-phenylethanol, NAD), EC 1.1.1.1
   H+ + NADH + phenylacetaldehyde → 2-phenylethanol + NAD  (mitochondrion)
   Genes: RHTO_03062 or RHTO_03098 or RHTO_04708
   KEGG R02611; MetaNetX MNXR95722
   Note: Included by getModelFromHomology

180. aldehyde dehydrogenase (2-phenylethanol, NADP), EC 1.1.1.2
   H+ + NADPH + phenylacetaldehyde → 2-phenylethanol + NADP(+)  (cytoplasm)
   Genes: RHTO_01922 or RHTO_01930 or RHTO_07249 or RHTO_07889
   MetaNetX MNXR95723
   Note: Included by getModelFromHomology

181. aldehyde dehydrogenase (acetylaldehyde, NAD), EC 1.2.1.5
   acetaldehyde + H2O + NAD → acetate + 2 H+ + NADH  (mitochondrion)
   Genes: RHTO_02062 or RHTO_04310 or RHTO_04425 or RHTO_05838
   Rhea 25294; KEGG R00710; MetaNetX MNXR95749
   Note: Included by getModelFromHomology

182. aldehyde dehydrogenase (indole-3-acetaldehyde, NAD), EC 1.2.1.5
   H2O + indol-3-ylacetaldehyde + NAD → 2 H+ + indole-3-acetate + NADH  (mitochondrion)
   Genes: RHTO_02062 or RHTO_04310 or RHTO_04425 or RHTO_05838
   Rhea 30867; KEGG R02678; MetaNetX MNXR95744
   Note: Included by getModelFromHomology

183. aldehyde dehydrogenase (isoamyl alcohol, NAD), EC 1.1.1.1
   3-methylbutanal + H+ + NADH → isoamylol + NAD  (mitochondrion)
   Genes: RHTO_03062 or RHTO_03098 or RHTO_04708
   Rhea 18529; KEGG R05685; MetaNetX MNXR138038
   Note: Included by getModelFromHomology

184. aldehyde dehydrogenase (isobutyl alcohol, NAD), EC 1.1.1.1
   H+ + isobutyraldehyde + NADH → isobutanol + NAD  (mitochondrion)
   Genes: RHTO_03062 or RHTO_03098 or RHTO_04708
   MetaNetX MNXR95718
   Note: Included by getModelFromHomology

185. aldehyde dehydrogenase (tryptophol, NAD), EC 1.1.1.1
   H+ + indol-3-ylacetaldehyde + NADH → NAD + tryptophol  (mitochondrion)
   Genes: RHTO_03062 or RHTO_03098 or RHTO_04708
   Rhea 14873; KEGG R02679; MetaNetX MNXR95724
   Note: Included by getModelFromHomology

186. Aminobutyraldehyde dehydrogenase, EC 1.2.1.5
   4-aminobutanal + H2O + NAD → gamma-aminobutyrate + 2 H+ + NADH  (mitochondrion)
   Genes: RHTO_02062 or RHTO_04310 or RHTO_04425 or RHTO_05838
   Rhea 19105; KEGG R02549; MetaNetX MNXR95191
   Note: Included by getModelFromHomology

187. aspartate kinase, EC 2.7.2.4
   ATP + L-aspartate → 4-phospho-L-aspartate + ADP  (cytoplasm)
   Genes: RHTO_08097
   Rhea 23776; KEGG R00480; MetaNetX MNXR96085
   Note: Included by getModelFromHomology

188. aspartate-semialdehyde dehydrogenase, EC 1.2.1.11
   4-phospho-L-aspartate + H+ + NADPH → L-aspartate 4-semialdehyde + NADP(+) + phosphate  (cytoplasm)
   Genes: RHTO_06811
   Rhea 24284; KEGG R02291; MetaNetX MNXR96039
   Note: Included by getModelFromHomology

189. homoserine dehydrogenase (NADH), EC 1.1.1.3
   H+ + L-aspartate 4-semialdehyde + NADH → L-homoserine + NAD  (cytoplasm)
   Genes: RHTO_05802
   Rhea 15757; KEGG R01773; MetaNetX MNXR100735
   Note: Included by getModelFromHomology

190. homoserine dehydrogenase (NADP), EC 1.1.1.3
   H+ + L-aspartate 4-semialdehyde + NADPH → L-homoserine + NADP(+)  (cytoplasm)
   Genes: RHTO_05802
   Rhea 15761; KEGG R01775; MetaNetX MNXR100734
   Note: Included by getModelFromHomology

191. C-s24 sterol reductase, EC 1.3.1.71
   ergosta-5,7,22,24(28)-tetraen-3beta-ol + H+ + NADPH → ergosterol + NADP(+)  (endoplasmic reticulum)
   Genes: RHTO_07628
   Rhea 18501; KEGG R05641; MetaNetX MNXR96407
   Note: Included by getModelFromHomology

192. catalase, EC 1.11.1.6
   2 hydrogen peroxide → 2 H2O + oxygen  (cytoplasm)
   Genes: RHTO_01370
   Rhea 20309; KEGG R00009; MetaNetX MNXR96455
   Note: Included by getModelFromHomology

193. catalase, EC 1.11.1.6
   2 hydrogen peroxide → 2 H2O + oxygen  (peroxisome)
   Genes: RHTO_01370 or RHTO_02929
   Rhea 20309; KEGG R00009; MetaNetX MNXR96455
   Note: Included by getModelFromHomology

194. citrate to cis-aconitate(3-), cytoplasmic, EC 4.2.1.3
   citrate → cis-aconitate + H2O  (cytoplasm)
   Genes: RHTO_00539 or RHTO_08030
   Rhea 10228; KEGG R01325; MetaNetX MNXR95386
   Note: Included by getModelFromHomology

195. cis-aconitate(3-) to isocitrate, EC 4.2.1.3
   cis-aconitate + H2O → isocitrate  (cytoplasm)
   Genes: RHTO_00539 or RHTO_08030
   Rhea 22144; KEGG R01900; MetaNetX MNXR95387;MNXR115664
   Note: Included by getModelFromHomology

196. cysteine synthase, EC 2.5.1.47, 2.5.1.49
   hydrogen sulfide + O-acetyl-L-serine → acetate + H+ + L-cysteine  (cytoplasm)
   Genes: RHTO_02616
   Rhea 14829; KEGG R00897; MetaNetX MNXR97007
   Note: Included by getModelFromHomology

197. D-fructose 1-phosphate D-glyceraldehyde-3-phosphate-lyase, EC 4.1.2.13
   D-fructose 1-phosphate → D-glyceraldehyde + dihydroxyacetone phosphate  (cytoplasm)
   Genes: RHTO_03043
   Rhea 30851; KEGG R02568; MetaNetX MNXR99460
   Note: Included by getModelFromHomology

198. formaldehyde dehydrogenase, EC 1.1.1.-, 1.1.1.1, 1.1.1.284
   formaldehyde + glutathione + NAD → H+ + NADH + S-formylglutathione  (cytoplasm)
   Genes: RHTO_03559
   MetaNetX MNXR99236
   Note: Included by getModelFromHomology

199. glycine hydroxymethyltransferase, EC 2.1.2.1
   L-serine + THF → 5,10-methylenetetrahydrofolate + H2O + L-glycine  (mitochondrion)
   Genes: RHTO_04131
   Rhea 15481; MetaNetX MNXR100142;MNXR124474
   Note: Included by getModelFromHomology

200. glycine cleavage system, EC 1.4.4.2, 1.8.1.4, 2.1.2.10
   L-glycine + NAD + THF → 5,10-methylenetetrahydrofolate + ammonium + CO2 + NADH  (mitochondrion)
   Genes: RHTO_02808 and RHTO_01709 and RHTO_07893 and RHTO_06925
   Rhea 27758; MetaNetX MNXR100330
   Note: Included by getModelFromHomology

201. glycine-cleavage complex (lipoylprotein), EC 1.4.4.2, 1.8.1.4, 2.1.2.10
   H+ + L-glycine + lipoylprotein → CO2 + S(8)-aminomethyldihydrolipoylprotein  (mitochondrion)
   Genes: RHTO_02808 and RHTO_01709 and RHTO_07893 and RHTO_06925
   KEGG R03425; MetaNetX MNXR100067;MNXR136497
   Note: Included by getModelFromHomology

202. glycine-cleavage complex (lipoylprotein), EC 1.4.4.2, 1.8.1.4, 2.1.2.10
   S(8)-aminomethyldihydrolipoylprotein + THF → 5,10-methylenetetrahydrofolate + ammonium + dihydrolipoylprotein  (mitochondrion)
   Genes: RHTO_02808 and RHTO_01709 and RHTO_07893 and RHTO_06925
   KEGG R04125; MetaNetX MNXR100068;MNXR139249;MNXR142211
   Note: Included by getModelFromHomology

203. glycine-cleavage complex (lipoylprotein), EC 1.4.4.2, 1.8.1.4, 2.1.2.10
   dihydrolipoylprotein + NAD → H+ + lipoylprotein + NADH  (mitochondrion)
   Genes: RHTO_02808 and RHTO_01709 and RHTO_07893 and RHTO_06925
   KEGG R03815; MetaNetX MNXR100069
   Note: Included by getModelFromHomology

204. hexokinase (D-fructose:ATP), EC 2.7.1.1
   ATP + D-fructose → ADP + D-fructose 6-phosphate + H+  (cytoplasm)
   Genes: RHTO_06072 or RHTO_06870
   Rhea 16125; KEGG R00867; MetaNetX MNXR106668;MNXR138998
   Note: Included by getModelFromHomology

205. hexokinase (D-glucose:ATP), EC 2.7.1.1, 2.7.1.2
   ATP + D-glucose → ADP + D-glucose 6-phosphate + H+  (cytoplasm)
   Genes: RHTO_06072 or RHTO_06870
   Rhea 17825; KEGG R00299; MetaNetX MNXR100612
   Note: Included by getModelFromHomology

206. glucose-6-phosphate isomerase, EC 5.3.1.9
   D-glucose 6-phosphate → D-fructose 6-phosphate  (cytoplasm)
   Genes: RHTO_04058
   MetaNetX MNXR102535
   Note: Included by getModelFromHomology

207. myo-inositol-1-phosphate synthase, EC 5.5.1.4
   D-glucose 6-phosphate → 1D-myo-inositol 1-phosphate  (cytoplasm)
   Genes: RHTO_06468
   MetaNetX MNXR101571
   Note: Included by getModelFromHomology

208. phosphoglucomutase, EC 5.4.2.2
   D-glucose 6-phosphate → D-glucose 1-phosphate  (cytoplasm)
   Genes: RHTO_07820
   KEGG R08639; MetaNetX MNXR102548;MNXR140129
   Note: Included by getModelFromHomology

209. UTP-glucose-1-phosphate uridylyltransferase, EC 2.7.7.9
   D-glucose 1-phosphate + H+ + UTP → diphosphate + UDP-D-glucose  (cytoplasm)
   Genes: RHTO_06551
   Rhea 19889; KEGG R00289; MetaNetX MNXR100022;MNXR140068;MNXR141237
   Note: Included by getModelFromHomology

210. UDPglucose 4-epimerase, EC 5.1.3.2, 5.1.3.3
   UDP-D-glucose → UDP-D-galactose  (cytoplasm)
   Genes: RHTO_00391
   Rhea 22168; KEGG R00291; MetaNetX MNXR105057;MNXR138907;MNXR141788
   Note: Included by getModelFromHomology

211. hexokinase (D-mannose:ATP), EC 2.7.1.1
   ATP + D-mannose → ADP + D-mannose 6-phosphate + H+  (cytoplasm)
   Genes: RHTO_06072 or RHTO_06870
   Rhea 11028; KEGG R01326; MetaNetX MNXR95795;MNXR138046
   Note: Included by getModelFromHomology

212. mannose-6-phosphate isomerase, EC 5.3.1.8
   D-mannose 6-phosphate → D-fructose 6-phosphate  (cytoplasm)
   Genes: RHTO_04622
   Rhea 12356; KEGG R01819; MetaNetX MNXR101382;MNXR106679;MNXR138637
   Note: Included by getModelFromHomology

213. isocitrate dehydrogenase (NADP+), peroxisomal, EC 1.1.1.42
   isocitrate + NADP(+) → 2-oxoglutarate + CO2 + NADPH  (peroxisome)
   Genes: RHTO_04315
   Rhea 19629; KEGG R00267; MetaNetX MNXR100781;MNXR115983
   Note: Included by getModelFromHomology

214. aspartate transaminase, EC 2.6.1.1
   2-oxoglutarate + L-aspartate → L-glutamate + oxaloacetate  (peroxisome)
   Genes: RHTO_00425
   Rhea 21824; KEGG R00355; MetaNetX MNXR96079
   Note: Included by getModelFromHomology

215. tyrosine transaminase, EC 2.6.1.1
   3-(4-hydroxyphenyl)pyruvate + L-glutamate → 2-oxoglutarate + L-tyrosine  (peroxisome)
   Genes: RHTO_00425
   Rhea 15093; KEGG R00734; MetaNetX MNXR105000
   Note: Included by getModelFromHomology

216. L-erythro-4-hydroxyglutamate:2-oxoglutarate aminotransferase, EC 2.6.1.1
   2-oxoglutarate + erythro-4-hydroxy-L-glutamic acid → 4-hydroxy-2-oxoglutarate + L-glutamate  (peroxisome)
   Genes: RHTO_00425
   MetaNetX MNXR97908
   Note: Included by getModelFromHomology

217. itaconate-CoA ligase (ADP-forming), EC 6.2.1.5
   ATP + CoA + itaconate → ADP + itaconyl-CoA + phosphate  (mitochondrion)
   Genes: RHTO_05264 and RHTO_01205
   KEGG R02404; MetaNetX MNXR100884
   Note: Included by getModelFromHomology

218. L-allo-threonine aldolase, EC 4.1.2.48
   L-allothreonine → acetaldehyde + L-glycine  (cytoplasm)
   Genes: RHTO_04175 or RHTO_05159
   Rhea 26209; KEGG R06171; MetaNetX MNXR104834
   Note: Included by getModelFromHomology

219. L-hydroxyproline reductase (NADP), EC 1.5.1.2
   1-pyrroline-3-hydroxy-5-carboxylic acid + 2 H+ + NADPH → L-proline + NADP(+)  (cytoplasm)
   Genes: RHTO_04419
   Note: Included by getModelFromHomology

220. L-threonine deaminase, EC 4.3.1.17, 4.3.1.19
   L-threonine → 2-oxobutanoate + ammonium  (cytoplasm)
   Genes: RHTO_04169
   Rhea 22108; KEGG R00996; MetaNetX MNXR104714
   Note: Included by getModelFromHomology

221. L-threonine deaminase, EC 4.3.1.19
   L-threonine → 2-oxobutanoate + ammonium  (mitochondrion)
   Genes: RHTO_06004
   Rhea 22108; KEGG R00996; MetaNetX MNXR104714
   Note: Included by getModelFromHomology

222. 2-aceto-2-hydroxybutanoate synthase, EC 2.2.1.6
   2-oxobutanoate + H+ + pyruvate → (S)-2-acetyl-2-hydroxybutanoate + CO2  (mitochondrion)
   Genes: (RHTO_03988 and RHTO_03298) or RHTO_03298
   Rhea 27654; KEGG R08648; MetaNetX MNXR95260
   Note: Included by getModelFromHomology

223. ketol-acid reductoisomerase (2-aceto-2-hydroxybutanoate), EC 1.1.1.86
   (S)-2-acetyl-2-hydroxybutanoate + H+ + NADPH → (2R,3R)-2,3-dihydroxy-3-methylpentanoate + NADP(+)  (mitochondrion)
   Genes: RHTO_04566
   Rhea 13493; MetaNetX MNXR100902
   Note: Included by getModelFromHomology

224. dihydroxy-acid dehydratase (2,3-dihydroxy-3-methylpentanoate), EC 4.2.1.9
   (2R,3R)-2,3-dihydroxy-3-methylpentanoate → (S)-3-methyl-2-oxopentanoate + H2O  (mitochondrion)
   Genes: RHTO_06694 or RHTO_08062
   Rhea 27694; KEGG R05070; MetaNetX MNXR97359;MNXR134508
   Note: Included by getModelFromHomology

225. lanosterol synthase, EC 5.4.99.7
   (S)-2,3-epoxysqualene → lanosterol  (cytoplasm)
   Genes: RHTO_04192
   Rhea 14621; KEGG R03199; MetaNetX MNXR101117;MNXR124219
   Note: Included by getModelFromHomology

226. cytochrome P450 lanosterol 14-alpha-demethylase (NADP), EC 1.14.13.70, 1.6.2.4
   2 H+ + lanosterol + 3 NADPH + 3 oxygen → 4,4-dimethyl-5alpha-cholesta-8,14,24-trien-3beta-ol + formate + 4 H2O + 3 NADP(+)  (cytoplasm)
   Genes: RHTO_03865 and RHTO_06309
   Rhea 25286; KEGG R05640; MetaNetX MNXR109729;MNXR124240
   Note: Included by getModelFromHomology

227. C-14 sterol reductase, EC 1.3.1.70
   4,4-dimethyl-5alpha-cholesta-8,14,24-trien-3beta-ol + H+ + NADPH → 14-demethyllanosterol + NADP(+)  (cytoplasm)
   Genes: RHTO_02033
   Rhea 18561; KEGG R05639; MetaNetX MNXR109728;MNXR124241;MNXR139386
   Note: Included by getModelFromHomology

228. C-4 sterol methyl oxidase (4,4-dimethylzymosterol), EC 1.14.13.72
   14-demethyllanosterol + 3 H+ + 3 NADPH + 3 oxygen → 4beta-methylzymosterol-4alpha-carboxylic acid + 4 H2O + 3 NADP(+)  (cytoplasm)
   Genes: RHTO_02642
   Rhea 33443; KEGG R07509; MetaNetX MNXR126638;MNXR139542
   Note: Included by getModelFromHomology

229. C-3 sterol dehydrogenase (4-methylzymosterol), EC 1.1.1.170
   4beta-methylzymosterol-4alpha-carboxylic acid + NAD → 3-dehydro-4-methylzymosterol + CO2 + H+ + NADH  (cytoplasm)
   Genes: RHTO_05176
   Rhea 47160; MetaNetX MNXR128630
   Note: Included by getModelFromHomology

230. C-3 sterol keto reductase (4-methylzymosterol), EC 1.1.1.270
   3-dehydro-4-methylzymosterol + H+ + NADPH → 4alpha-methylzymosterol + NADP(+)  (cytoplasm)
   Genes: RHTO_07171
   Rhea 36379; KEGG R07495; MetaNetX MNXR111123;MNXR123714;MNXR140978;MNXR142576
   Note: Identified by MENECO to produce biomass components

231. C-4 methyl sterol oxidase, EC 1.14.13.72
   4alpha-methylzymosterol + H+ + NADPH + oxygen → H2O + NADP(+) + zymosterol intermediate 1a  (cytoplasm)
   Genes: RHTO_02642
   Rhea 46472; MetaNetX MNXR128521
   Note: Included by getModelFromHomology

232. C-4 methyl sterol oxidase, EC 1.14.13.72
   H+ + NADPH + oxygen + zymosterol intermediate 1a → 2 H2O + NADP(+) + zymosterol intermediate 1b  (cytoplasm)
   Genes: RHTO_02642
   Rhea 46476; MetaNetX MNXR128522
   Note: Included by getModelFromHomology

233. C-4 methyl sterol oxidase, EC 1.14.13.72
   H+ + NADPH + oxygen + zymosterol intermediate 1b → H2O + NADP(+) + zymosterol intermediate 1c  (cytoplasm)
   Genes: RHTO_02642
   Note: Included by getModelFromHomology

234. malate dehydrogenase, peroxisomal, EC 1.1.1.37
   (S)-malate + NAD → H+ + NADH + oxaloacetate  (peroxisome)
   Genes: RHTO_03745
   Rhea 21432; KEGG R00342; MetaNetX MNXR101439
   Note: Included by getModelFromHomology

235. nucleoside diphosphate kinase, EC 2.7.4.6
   ATP + dADP → ADP + dATP  (cytoplasm)
   Genes: RHTO_03292
   Rhea 27674; KEGG R01137; MetaNetX MNXR101940
   Note: Included by getModelFromHomology

236. nucleoside diphosphate kinase, EC 2.7.4.6
   ATP + dCDP → ADP + dCTP  (cytoplasm)
   Genes: RHTO_03292
   Rhea 27678; KEGG R02326; MetaNetX MNXR101939
   Note: Included by getModelFromHomology

237. nucleoside diphosphate kinase, EC 2.7.4.6
   ATP + dGDP → ADP + dGTP  (cytoplasm)
   Genes: RHTO_03292
   Rhea 27690; KEGG R01857; MetaNetX MNXR96118
   Note: Included by getModelFromHomology

238. nucleoside diphosphate kinase, EC 2.7.4.6
   ATP + dTDP → ADP + dTTP  (cytoplasm)
   Genes: RHTO_03292
   Rhea 27682; KEGG R02093; MetaNetX MNXR101937
   Note: Included by getModelFromHomology

239. nucleoside diphosphate kinase, EC 2.7.4.6
   ATP + GDP → ADP + GTP  (cytoplasm)
   Genes: RHTO_03292
   Rhea 27686; KEGG R00330; MetaNetX MNXR96119
   Note: Included by getModelFromHomology

240. nucleoside diphosphate kinase, EC 2.7.4.6
   ATP + IDP → ADP + ITP  (cytoplasm)
   Genes: RHTO_03292
   Rhea 30347; KEGG R00722; MetaNetX MNXR101941
   Note: Included by getModelFromHomology

241. nucleoside diphosphate kinase, EC 2.7.4.6
   ATP + dIDP → ADP + dITP  (cytoplasm)
   Genes: RHTO_03292
   Rhea 30939; KEGG R03530; MetaNetX MNXR101934
   Note: Included by getModelFromHomology

242. nucleoside diphosphate kinase, EC 2.7.4.6
   ATP + dUDP → ADP + dUTP  (cytoplasm)
   Genes: RHTO_03292
   Rhea 28582; KEGG R02331; MetaNetX MNXR101938
   Note: Included by getModelFromHomology

243. nucleoside-diphosphate kinase (ATP:UDP), EC 2.7.4.6
   ATP + UDP → ADP + UTP  (cytoplasm)
   Genes: RHTO_03292
   Rhea 25098; KEGG R00156; MetaNetX MNXR101935
   Note: Included by getModelFromHomology

244. UDP-N-acetylglucosamine diphosphorylase, EC 2.7.7.23
   H+ + N-acetyl-alpha-D-glucosamine 1-phosphate + UTP → diphosphate + UDP-N-acetyl-alpha-D-glucosamine  (cytoplasm)
   Genes: RHTO_00287
   Rhea 13509; KEGG R00416; MetaNetX MNXR106519
   Note: Included by getModelFromHomology

245. phosphoacetylglucosamine mutase, EC 5.4.2.3
   N-acetyl-D-glucosamine 6-phosphate → N-acetyl-alpha-D-glucosamine 1-phosphate  (cytoplasm)
   Genes: RHTO_01639
   Rhea 23804; KEGG R08193; MetaNetX MNXR111765
   Note: Included by getModelFromHomology

246. phosphoglucosamine mutase, EC 5.4.2.3
   alpha-D-glucosamine 1-phosphate → alpha-D-glucosamine 6-phosphate  (cytoplasm)
   Genes: RHTO_01639
   Rhea 23424; KEGG R02060; MetaNetX MNXR102526
   Note: Included by getModelFromHomology

247. phosphomannomutase, EC 5.4.2.8
   D-mannose 1-phosphate → D-mannose 6-phosphate  (cytoplasm)
   Genes: RHTO_04193
   KEGG R01818; MetaNetX MNXR138640
   Note: Included by getModelFromHomology

248. phosphopentomutase, EC 5.4.2.2, 5.4.2.7
   alpha-D-ribose 1-phosphate(2-) → ribose-5-phosphate  (cytoplasm)
   Genes: RHTO_01766 or RHTO_07820
   KEGG R01057; MetaNetX MNXR103115;MNXR106810
   Note: Included by getModelFromHomology

249. phosphoribosyl amino imidazolesuccinocarbozamide synthetase, EC 6.3.2.6
   ATP + L-aspartate + phosphoribosyl-carboxy-aminoimidazole → 5'-phosphoribosyl-4-(N-succinocarboxamide)-5-aminoimidazole + ADP + H+ + phosphate  (cytoplasm)
   Genes: RHTO_04173
   Rhea 22628; KEGG R04591; MetaNetX MNXR108987
   Note: Included by getModelFromHomology

250. adenylosuccinate lyase (AICAR), EC 4.3.2.2
   5'-phosphoribosyl-4-(N-succinocarboxamide)-5-aminoimidazole → AICAR + fumarate  (cytoplasm)
   Genes: RHTO_00111
   Rhea 23920; KEGG R04559; MetaNetX MNXR108966
   Note: Included by getModelFromHomology

251. phosphoribosylaminoimidazolecarboxamide formyltransferase, EC 2.1.2.3, 3.5.4.10
   10-formyl-THF + AICAR → phosphoribosyl-formamido-carboxamide + THF  (cytoplasm)
   Genes: RHTO_04819
   Rhea 22192; MetaNetX MNXR95639
   Note: Included by getModelFromHomology

252. inosine monophosphate cyclohydrolase, EC 2.1.2.3, 3.5.4.10
   phosphoribosyl-formamido-carboxamide → H2O + IMP  (cytoplasm)
   Genes: RHTO_04819
   Rhea 18445; KEGG R01127; MetaNetX MNXR100783
   Note: Included by getModelFromHomology

253. pyrroline-5-carboxylate reductase, EC 1.5.1.2
   1-pyrroline-5-carboxylate + 2 H+ + NADPH → L-proline + NADP(+)  (cytoplasm)
   Genes: RHTO_04419
   Rhea 14109; KEGG R01251; MetaNetX MNXR102302;MNXR139030
   Note: Included by getModelFromHomology

254. pyruvate dehydrogenase, EC 1.2.4.1, 1.8.1.4, 2.3.1.12
   CoA + NAD + pyruvate → acetyl-CoA + CO2 + NADH  (mitochondrion)
   Genes: RHTO_07250 and RHTO_01852 and RHTO_07893 and RHTO_01754 and RHTO_03543
   Rhea 28042; KEGG R00209; MetaNetX MNXR102425
   Note: Included by getModelFromHomology

255. squalene epoxidase (NAD), EC 1.14.14.17
   H+ + NADH + oxygen + squalene → (S)-2,3-epoxysqualene + H2O + NAD  (endoplasmic reticulum)
   Genes: RHTO_01745
   MetaNetX MNXR104528
   Note: Included by getModelFromHomology

256. squalene epoxidase (NADP), EC 1.14.14.17
   H+ + NADPH + oxygen + squalene → (S)-2,3-epoxysqualene + H2O + NADP(+)  (endoplasmic reticulum)
   Genes: RHTO_01745
   KEGG R02874; MetaNetX MNXR104447
   Note: Included by getModelFromHomology

257. sulfate adenylyltransferase, EC 2.7.7.4
   ATP + H+ + sulphate → 5'-adenylyl sulfate + diphosphate  (cytoplasm)
   Genes: RHTO_04408
   Rhea 18133; KEGG R00529; MetaNetX MNXR104240
   Note: Included by getModelFromHomology

258. tetrahydrofolate aminomethyltransferase, EC 1.4.4.2, 1.8.1.4, 2.1.2.10
   5,10-methenyl-THF + H2O → 5-formyltetrahydrofolic acid + H+  (mitochondrion)
   Genes: RHTO_02808 and RHTO_01709 and RHTO_07893 and RHTO_06925
   Rhea 34767; KEGG R02300; MetaNetX MNXR99614
   Note: Included by getModelFromHomology

259. threonine aldolase, EC 4.1.2.48
   L-threonine → acetaldehyde + L-glycine  (cytoplasm)
   Genes: RHTO_04175 or RHTO_05159
   Rhea 19625; KEGG R00751; MetaNetX MNXR104833
   Note: Included by getModelFromHomology

260. acetyl-CoA C-acyltransferase (acetyl-CoA), EC 2.3.1.16
   CoA + acetoacetyl-CoA → 2 acetyl-CoA  (peroxisome)
   Genes: RHTO_00300 or RHTO_02848 or RHTO_07118
   Rhea 21036; KEGG R00238; MetaNetX MNXR95194
   Note: Included by getModelFromHomology

261. acetyl-CoA C-acyltransferase (butanoyl-CoA), EC 2.3.1.16
   CoA + 3-oxohexanoyl-CoA → acetyl-CoA + butanoyl-CoA  (peroxisome)
   Genes: RHTO_00300 or RHTO_02848 or RHTO_07118
   Rhea 31111; KEGG R01177; MetaNetX MNXR95196
   Note: Included by getModelFromHomology

262. acetyl-CoA C-acyltransferase (hexanoyl-CoA), EC 2.3.1.16
   CoA + 3-oxooctanoyl-CoA → acetyl-CoA + hexanoyl-CoA  (peroxisome)
   Genes: RHTO_00300 or RHTO_02848 or RHTO_07118
   Rhea 31203; KEGG R04747; MetaNetX MNXR109092
   Note: Included by getModelFromHomology

263. acetyl-CoA C-acyltransferase (stearoyl-CoA), EC 2.3.1.16
   CoA + 3-oxoicosanoyl-CoA → acetyl-CoA + stearoyl-CoA  (peroxisome)
   Genes: RHTO_00300 or RHTO_02848 or RHTO_07118
   Note: Included by getModelFromHomology

264. acetyl-CoA C-acyltransferase (icosanoyl-CoA), EC 2.3.1.16
   CoA + 3-oxodocosanoyl-CoA → acetyl-CoA + icosanoyl-CoA  (peroxisome)
   Genes: RHTO_00300 or RHTO_02848 or RHTO_07118
   Note: Included by getModelFromHomology

265. acetyl-CoA C-acyltransferase (docosanoyl-CoA), EC 2.3.1.16
   CoA + 3-oxotetracosanoyl-CoA → acetyl-CoA + docosanoyl-CoA  (peroxisome)
   Genes: RHTO_00300 or RHTO_02848 or RHTO_07118
   Note: Included by getModelFromHomology

266. acetyl-CoA C-acyltransferase (cis-tetradec-7-enoyl-CoA), EC 2.3.1.16
   CoA + 3-oxo-cis-hexadec-9-enoyl-CoA → acetyl-CoA + cis-tetradec-7-enoyl-CoA  (peroxisome)
   Genes: RHTO_00300 or RHTO_02848 or RHTO_07118
   Note: Included by getModelFromHomology

267. acetyl-CoA C-acyltransferase (cis-dodec-5-enoyl-CoA), EC 2.3.1.16
   CoA + 3-oxo-cis-tetradec-7-enoyl-CoA → acetyl-CoA + cis-dodec-5-enoyl-CoA  (peroxisome)
   Genes: RHTO_00300 or RHTO_02848 or RHTO_07118
   Note: Included by getModelFromHomology

268. acetyl-CoA C-acyltransferase (cis-dec-3-enoyl-CoA), EC 2.3.1.16
   CoA + 3-oxo-cis-dodec-5-enoyl-CoA → acetyl-CoA + cis-dec-3-enoyl-CoA  (peroxisome)
   Genes: RHTO_00300 or RHTO_02848 or RHTO_07118
   Note: Included by getModelFromHomology

269. acetyl-CoA C-acyltransferase (cis-hexadec-7-enoyl-CoA), EC 2.3.1.16
   CoA + 3-oxo-cis-octadec-9-enoyl-CoA → acetyl-CoA + cis-hexadec-7-enoyl-CoA  (peroxisome)
   Genes: RHTO_00300 or RHTO_02848 or RHTO_07118
   Note: Included by getModelFromHomology

270. acetyl-CoA C-acyltransferase (cis-tetradec-5-enoyl-CoA), EC 2.3.1.16
   CoA + 3-oxo-cis-hexadec-7-enoyl-CoA → acetyl-CoA + cis-tetradec-5-enoyl-CoA  (peroxisome)
   Genes: RHTO_00300 or RHTO_02848 or RHTO_07118
   Note: Included by getModelFromHomology

271. acetyl-CoA C-acyltransferase (cis-dodec-3-enoyl-CoA), EC 2.3.1.16
   CoA + 3-oxo-cis-tetradec-5-enoyl-CoA → acetyl-CoA + cis-dodec-3-enoyl-CoA  (peroxisome)
   Genes: RHTO_00300 or RHTO_02848 or RHTO_07118
   Note: Included by getModelFromHomology

272. arginase, EC 3.5.3.1
   H2O + L-arginine → ornithine + urea  (cytoplasm)
   Genes: RHTO_05160
   Rhea 20569; KEGG R00551; MetaNetX MNXR95945
   Note: Included by getModelFromHomology

273. ornithine carbamoyltransferase, EC 2.1.3.3
   carbamoyl phosphate + ornithine → H+ + L-citrulline + phosphate  (cytoplasm)
   Genes: RHTO_06326
   Rhea 19513; KEGG R01398; MetaNetX MNXR102137;MNXR141874
   Note: Included by getModelFromHomology

274. argininosuccinate synthase, EC 6.3.4.5
   ATP + L-aspartate + L-citrulline → (N(omega)-L-arginino)succinic acid + AMP + diphosphate + H+  (cytoplasm)
   Genes: RHTO_05147
   Rhea 10932; KEGG R01954; MetaNetX MNXR95949;MNXR138060;MNXR141914
   Note: Included by getModelFromHomology

275. argininosuccinate lyase, EC 4.3.2.1
   (N(omega)-L-arginino)succinic acid → fumarate + L-arginine  (cytoplasm)
   Genes: RHTO_00558
   Rhea 24020; KEGG R01086; MetaNetX MNXR95948;MNXR138059
   Note: Included by getModelFromHomology

276. ornithine decarboxylase, EC 4.1.1.17
   H+ + ornithine → CO2 + putrescine  (cytoplasm)
   Genes: RHTO_05034
   Rhea 22964; KEGG R00670; MetaNetX MNXR102209
   Note: Included by getModelFromHomology